Fatty acid oxidation in Homo sapiens (part 3 of 3)
Subsystem of blankName (saracardoso/Metabolic_Models), a genome-scale metabolic model of Homo sapiens. It holds 455 reactions and 65 genes.

reaction | equation | compartment | EC | gene rule | PMID
RE3173R | H+ + NADPH + trans,cis,cis,cis,cis-2,12,15,18,21-tetracosapentaenoyl-CoA <=> 12,15,18,21-tetracosatetraenoyl-CoA + NADP+ | endoplasmic reticulum | - | ELOVL1 | 10970790
RE3120R | (5Z,8Z,11Z,14Z,17Z)-eicosapentaenoyl-CoA + H+ + malonyl-CoA => CO2 + CoA + 3-oxo-docosa-7,10,13,16,19-all-cis-pentaenoyl-CoA | endoplasmic reticulum | 1.2.1.48 | ELOVL5 or ELOVL1 or ELOVL6 or ELOVL2 | 10970790
RE3121R | H+ + NADPH + 3-oxo-docosa-7,10,13,16,19-all-cis-pentaenoyl-CoA <=> NADP+ + 3(S)-hydroxy-docosa-7,10,13,16,19-all-cis-pentaenoyl-CoA | endoplasmic reticulum | 6.2.1.24 | ELOVL1 | 10970790
RE3122R | 3(S)-hydroxy-docosa-7,10,13,16,19-all-cis-pentaenoyl-CoA <=> H2O + 2-trans-7,10,13,16,19-all-cis-docosahexaenoyl-CoA | endoplasmic reticulum | 1.2.1.48 | ELOVL1 | 10970790
RE3119R | H+ + NADPH + 2-trans-7,10,13,16,19-all-cis-docosahexaenoyl-CoA <=> (7Z,10Z,13Z,16Z,19Z)-docosapentaenoyl-CoA + NADP+ | endoplasmic reticulum | 1.14.11.18 | ELOVL1 | 10970790
RE3147C | (4Z,7Z,10Z,13Z,16Z,19Z)-docosahexaenoyl-CoA + 3 H+ + NADPH => (7Z,10Z,13Z,16Z)-docosatetraenoyl-CoA + NADP+ | cytosol | - | - | 10970790 Closed in the default model.
RE3148C | (7Z,10Z,13Z,16Z)-docosatetraenoyl-CoA + malonyl-CoA => 3-oxo-tetracosa-9,12,15,18,21-all-cis-pentaenoyl-CoA + CO2 + CoA + H+ | cytosol | - | ELOVL5 or ELOVL4 or ELOVL6 or ELOVL2 | 10970790
RE3147R | (4Z,7Z,10Z,13Z,16Z,19Z)-docosahexaenoyl-CoA + 3 H+ + NADPH <=> (7Z,10Z,13Z,16Z)-docosatetraenoyl-CoA + NADP+ | endoplasmic reticulum | - | ELOVL1 | 10970790
RE3161R | H+ + linoleoyl-CoA + malonyl-CoA => CO2 + CoA + 3-oxoeicosa-cis,cis-11,14-dienoyl-CoA | endoplasmic reticulum | - | ELOVL5 or ELOVL1 or ELOVL6 or ELOVL2 | 10970790
RE3162R | H+ + NADPH + 3-oxoeicosa-cis,cis-11,14-dienoyl-CoA <=> NADP+ + (3S)-hydroxy-eicosa-cis,cis-11,14-dienoyl-CoA | endoplasmic reticulum | - | ELOVL1 | 10970790
RE3163R | (3S)-hydroxy-eicosa-cis,cis-11,14-dienoyl-CoA <=> H2O + trans,cis,cis-2,11,14-eicosatrienoyl-CoA | endoplasmic reticulum | - | ELOVL1 | 10970790
RE3164R | H+ + NADPH + trans,cis,cis-2,11,14-eicosatrienoyl-CoA <=> (11Z,14Z)-eicosadienoyl-CoA + NADP+ | endoplasmic reticulum | - | ELOVL1 | 10970790
RE3165R | dihomo-gamma-linolenoyl-CoA + H+ + malonyl-CoA => CO2 + CoA + 3-oxo-docosa-cis,cis,cis-10,13,16-trienoyl-CoA | endoplasmic reticulum | - | ELOVL5 or ELOVL1 or ELOVL6 or ELOVL2 | 10970790
RE3166R | H+ + NADPH + 3-oxo-docosa-cis,cis,cis-10,13,16-trienoyl-CoA <=> NADP+ + 3(S)-hydroxy-10,13,16-all-cis-docosatrienoyl-CoA | endoplasmic reticulum | 6.2.1.3 | ELOVL1 | 10970790
RE3167R | 3(S)-hydroxy-10,13,16-all-cis-docosatrienoyl-CoA <=> H2O + trans,cis,cis,cis-2,10,13,16-docosatetraenoyl-CoA | endoplasmic reticulum | 1.3.1.70 | ELOVL1 | 10970790
RE3168R | H+ + NADPH + trans,cis,cis,cis-2,10,13,16-docosatetraenoyl-CoA <=> 10,13,16-docosatrienoyl-CoA + NADP+ | endoplasmic reticulum | 2.3.1.16 | ELOVL1 | 10970790
Transport of 2-Methylcrotonoyl Coenzyme A into Cytosol | tiglyl-CoA [mitochondria] <=> tiglyl-CoA [cytosol] | several | - | DBI | 20511713, 11859412, 16908521, 8001684
Transport of (R)-3-Hydroxybutanoyl Coenzyme A into Cytosol | (R)-3-hydroxybutanoyl-CoA [mitochondria] <=> (R)-3-hydroxybutanoyl-CoA [cytosol] | several | - | DBI | 20511713, 11859412, 16908521, 8001684
Transport of Decenoyl Carnitine into Extra Cellular Space | Decenoyl Carnitine [cytosol] => Decenoyl Carnitine [extracellular] | several | - | - | 19720082 Closed in the default model.
Transport of Butyryl Carnitine into the Extra Cellular Space | O-butanoylcarnitine [cytosol] => O-butanoylcarnitine [extracellular] | several | 1.1.1.62 | - | 19720082 Closed in the default model.
Transport of Octenoyl Carnitine into the Extra Cellular Space | Octenoyl Carnitine [cytosol] => Octenoyl Carnitine [extracellular] | several | - | - | 12828998 Closed in the default model.
Transport of Octanoyl Carnitine into the Extra Cellular Space | L-octanoylcarnitine [cytosol] => L-octanoylcarnitine [extracellular] | several | - | - | 19720082
Transport of Decanoate (N-C10:0) into the E.R. by Diffusion | decanoic acid [cytosol] <=> decanoic acid [endoplasmic reticulum] | several | - | - | 20086080, 16829065, 19801636, 10446294
Fatty Acid Omega Oxidation (Mc10->W-Ohmc10), Endoplasmatic Reticulum | H+ + NADPH + O2 + decanoic acid => H2O + NADP+ + W-Hydroxydecanoicacid | endoplasmic reticulum | - | CYP4F2 and CYP4F3 | -
Transport of W-Hydroxydecanoic Acid by Diffusion | W-Hydroxydecanoicacid [endoplasmic reticulum] <=> W-Hydroxydecanoicacid [cytosol] | several | - | - | 10331655, 11478366
Fatty Acid Omega Oxidation (W-Ohmc10->Dc10) | H2O + 2 NAD+ + W-Hydroxydecanoicacid => 3 H+ + 2 NADH + Sebacicacid | cytosol | - | ALDH3A2 and ADH5 | -
Activation of Sebacic Acidd | ATP + CoA + Sebacicacid => AMP + PPi + Sebacoyl Coenzyme A | cytosol | - | - | 16103133
Transport of Sebacic Acid into Cytosol (Diffusion) | Sebacicacid [peroxisome] <=> Sebacicacid [cytosol] | several | - | - | 20086080, 16829065, 19801636, 10446294
Transport of Dodecenoyl Carnitine into Extra Cellular Space | Dodecenoyl Carnitine [cytosol] => Dodecenoyl Carnitine [extracellular] | several | - | - | 20026021 Closed in the default model.
Transport of Decadienoyl Carnitine into the Extra Cellular Space | Decadienoyl Carnitine [cytosol] => Decadienoyl Carnitine [extracellular] | several | - | - | 21215187 Closed in the default model.
Absorption Or Uptake of 13-Docosenoic Acid into Cells | ATP [cytosol] + cis-erucic acid [extracellular] + CoA [cytosol] => AMP [cytosol] + PPi [cytosol] + 13-Docosenoyl Coenzyme A [cytosol] | several | - | SLC27A5 or SLC27A6 or SLC27A1 or SLC27A2 or SLC27A3 or SLC27A4 | 16868315, 17901542, 16357361, 17495600
Transport of Docosanoic Acid by Diffusion | behenic acid [cytosol] <=> behenic acid [endoplasmic reticulum] | several | - | - | 10331655, 11478365
Fatty Acid Omega Oxidation by Hydroxylases (C22->C22Dc), Endoplasmatic Reticulum | behenic acid + 2 H+ + 3 NADPH + 3 O2 => 4 H2O + 3 NADP+ + Docosanedioicacid | endoplasmic reticulum | - | CYP4F2 and CYP4F3 | 15716582, 19783438 Closed in the default model.
Transport of Docosanedioic Acid by Diffusion | Docosanedioicacid [endoplasmic reticulum] => Docosanedioicacid [cytosol] | several | - | - | 10331655, 11478366 Closed in the default model.
Excretion of Docosanedioic Acid | Docosanedioicacid [cytosol] <=> Docosanedioicacid [extracellular] | several | - | - | 15716582
Fatty Acid Omega Oxidation (C22->W-Ohc22), Endoplasmatic Reticulum | behenic acid + NADPH + O2 => H2O + NADP+ + W-Hydroxydocosanoicacid | endoplasmic reticulum | - | CYP4F2 and CYP4F3 | 15716582, 19783438
Transport of W-Hydroxydocosanoic Acid by Diffusion | W-Hydroxydocosanoicacid [endoplasmic reticulum] <=> W-Hydroxydocosanoicacid [cytosol] | several | - | - | 10331655, 11478366
Fatty Acid Omega Oxidation (W-Ohc22->C22Dc) | H2O + 2 NAD+ + W-Hydroxydocosanoicacid => 2 H+ + 2 NADH + Docosanedioicacid | cytosol | - | ALDH3A2 and ADH5 | 15716582
Fatty Acid Beta Oxidation (C10:1->C8:0), Peroxisomal | (2E)-decenoyl-CoA + CoA + H2O + NAD+ => acetyl-CoA + H+ + NADH + octanoyl-CoA | peroxisome | - | ACAA1 and EHHADH and HSD17B4 | 20558530
Fatty Acid Beta Xoidation (C12:1->C10), Peroxisomal | (2E)-dodecenoyl-CoA + CoA + H2O + NAD+ => acetyl-CoA + decanoyl-CoA + H+ + NADH | peroxisome | - | ACAA1 and EHHADH and HSD17B4 | 10709653, 11296696, 11330072, 16766224
Fatty Acid Alpha Oxidation (2-Hydroxyphytanoyl Coenzyme A) (NADP), Peroxisomal | 2-hydroxyphytanoyl-CoA + H2O + NADP+ => formyl-CoA + 2 H+ + NADPH + pristanic acid | peroxisome | - | ALDH3A2 and HACL1 | 11356164, 8144536
Fatty Acid Alpha Oxidation (2-Hydroxyphytanoyl Coenzyme A) (NAD), Peroxisomal | 2-hydroxyphytanoyl-CoA + H2O + NAD+ => formyl-CoA + 2 H+ + NADH + pristanic acid | peroxisome | - | ALDH3A2 and HACL1 | 11591435
Fatty Acid Omega Oxidation (C16->W-Ohc16), Endoplasmatic Reticulum | H+ + NADPH + O2 + palmitate => H2O + NADP+ + 16-hydroxyhexadecanoic acid | endoplasmic reticulum | - | CYP4F2 and CYP4F3 | 4703570, 9827430, 15060085 Closed in the default model.
Transport of W-Hydroxypalmitic Acid by Diffusion | 16-hydroxyhexadecanoic acid [endoplasmic reticulum] => 16-hydroxyhexadecanoic acid [cytosol] | several | - | - | 10331655, 11478366 Closed in the default model.
Fatty Acid Omega Oxidation (W-Ohc16->C16Dc) | 16-hydroxyhexadecanoic acid + H2O + 2 NAD+ => 3 H+ + 2 NADH + Hexadecanediocacid | cytosol | - | ALDH3A2 and ADH5 | 15060085, 4062873
Transport of Hexadecanedioc Acid by Diffusion | Hexadecanediocacid [cytosol] <=> Hexadecanediocacid [endoplasmic reticulum] | several | - | - | 10331655, 11478366
Fatty Acid Activation (C16Dc), Endoplasmatic Reticulum | ATP + CoA + Hexadecanediocacid => AMP + PPi + Hexadecanedioyl Coenzyme A | endoplasmic reticulum | - | ACSL5 | 15060085, 4062873
Transport of Hexadecanedioyl Coa | Hexadecanedioyl Coenzyme A [endoplasmic reticulum] <=> Hexadecanedioyl Coenzyme A [cytosol] | several | - | DBI | 20511713, 11859412, 16908521, 8001684
Transport of Hexadecanedioyl Coa | Hexadecanedioyl Coenzyme A [endoplasmic reticulum] => Hexadecanedioyl Coenzyme A [peroxisome] | several | - | DBI | 20511713, 11859412, 16908521, 8001684
Fatty Acid Beta Oxidation (C16Dc->C14Dc), Peroxisomal | CoA + H2O + NAD+ + O2 + Hexadecanedioyl Coenzyme A => acetyl-CoA + H+ + H2O2 + NADH + Tetradecanedioyl Coenzyme A | peroxisome | - | ACAA1 and EHHADH and HSD17B4 and ACOX1 | 15060085, 9827430
Fatty Acid Beta Oxidation (C14Dc->C12Dc), Peroxisomal | CoA + H2O + NAD+ + O2 + Tetradecanedioyl Coenzyme A => acetyl-CoA + H+ + H2O2 + NADH + Dodecanedioyl Coenzyme A | peroxisome | - | ACAA1 and EHHADH and HSD17B4 and ACOX1 | 15060085, 9827430, 12651823
Thioesterification of Dodecanedioyl Coenzyme A for Release into Cytosol | H2O + Dodecanedioyl Coenzyme A => CoA + H+ + Dodecanedioic Acid | peroxisome | - | ACOT8 | 15007068, 18538142, 16141203
Transport of Dodecanedioic Acid by Diffusion | Dodecanedioic Acid [peroxisome] <=> Dodecanedioic Acid [cytosol] | several | - | - | 20086080, 16829065, 19801636, 10446294
Activation of Dodecanedioic Acid | ATP + CoA + Dodecanedioic Acid => AMP + PPi + Dodecanedioyl Coenzyme A | cytosol | - | - | 16103133
Fatty Acid Beta Oxidation (C12Dc->C10Dc), Peroxisomal | CoA + H2O + NAD+ + O2 + Dodecanedioyl Coenzyme A => acetyl-CoA + H+ + H2O2 + NADH + Sebacoyl Coenzyme A | peroxisome | - | ACAA1 and EHHADH and HSD17B4 and ACOX1 | 15060085, 9827430, 20543534 Closed in the default model.
Fatty Acid Beta Oxidation (C10Dc->C8Dc) | CoA + H2O + NAD+ + O2 + Sebacoyl Coenzyme A => acetyl-CoA + H+ + H2O2 + NADH + Suberyl Coenzyme A | peroxisome | - | ACAA1 and EHHADH and HSD17B4 and ACOX1 | 15060085, 9827430 Closed in the default model.
Fatty Acid Beta Oxidation (C8Dc->C6Dc), Peroxisomal | CoA + H2O + NAD+ + O2 + Suberyl Coenzyme A => acetyl-CoA + H+ + H2O2 + NADH + Adipoyl Coenzyme A | peroxisome | - | ACAA1 and EHHADH and HSD17B4 and ACOX1 | 15060085, 9827430 Closed in the default model.
Production of Adipoyl Carnitine | L-carnitine + Adipoyl Coenzyme A <=> CoA + Adipoyl Carnitine | peroxisome | - | CROT | 15060085, 18264800, 20560540
Thioesterification of Adipoyl Coenzyme A for Release into Cytosol | H2O + Adipoyl Coenzyme A => CoA + H+ + Adipic Acid | peroxisome | - | ACOT8 | 15007068, 18538142, 16141203
Transport into Cytosol (Diffusion) | Adipic Acid [peroxisome] <=> Adipic Acid [cytosol] | several | - | - | 20086080, 16829065, 19801636, 10446294
Activation of Adipic Acid for Formation of Adipoyl Carnitine | ATP + CoA + Adipic Acid => AMP + PPi + Adipoyl Coenzyme A | cytosol | - | - | 16103133
Fatty Acid Beta Oxidation (C6Dc->C4Dc), Peroxisomal | CoA + H2O + NAD+ + O2 + Adipoyl Coenzyme A => acetyl-CoA + H+ + H2O2 + NADH + succinyl-CoA | peroxisome | - | ACAA1 and EHHADH and HSD17B4 and ACOX1 | 15060085, 9827430 Closed in the default model.
Production of Succinyl Carnitine | L-carnitine + succinyl-CoA <=> CoA + Succinyl Carnitine | peroxisome | - | CROT | 15060085, 18264800, 20560540
Thioesterification of Succinyl Coenzyme A for Release into Cytosol | H2O + succinyl-CoA => CoA + H+ + succinate | peroxisome | - | ACOT8 or ACOT4 | 15007068, 18538142, 16141203
Formation of 3-Hydroxy-Adipoyl Coa | H2O + O2 + Adipoyl Coenzyme A => H2O2 + 3-Hydroxy-Adipoyl Coenzyme A | peroxisome | 1.3.3.6, 4.2.1.17 | (EHHADH and ACOX1) or (ECH1 and ACOX1) | 2739576
Formation of 3-Hydroxy-Adipate | H2O + 3-Hydroxy-Adipoyl Coenzyme A => CoA + H+ + 3-Hydroxy-Adipate | peroxisome | - | - | 2739576
Thioesterification of Suberyl Coenzyme A for Release into Cytosol | H2O + Suberyl Coenzyme A => CoA + H+ + Suberic Acid | peroxisome | - | ACOT8 | 15007068, 18538142, 16141203
Transport of Suberic Acid into Cytosol (Diffusion) | Suberic Acid [peroxisome] <=> Suberic Acid [cytosol] | several | - | - | 20086080, 16829065, 19801636, 10446294
Activation of Suberic Acid for Formation of Suberyl Carnitine | ATP + CoA + Suberic Acid => AMP + PPi + Suberyl Coenzyme A | cytosol | - | - | 16103133
Production of Suberyl Carnitine | L-carnitine + Suberyl Coenzyme A <=> CoA + Suberyl Carnitine | peroxisome | - | CROT | 15060085, 18264800, 20560540
Formation of 3-Hydoxy-Suberyl Coa | H2O + O2 + Suberyl Coenzyme A => H2O2 + 3-Hydoxy-Suberyl Coenzyme A | peroxisome | 1.3.3.6, 4.2.1.17 | (EHHADH and ACOX1) or (ECH1 and ACOX1) | -
Formation of 3-Hydoxy-Suberic Acid | H2O + 3-Hydoxy-Suberyl Coenzyme A => CoA + H+ + 3-Hydoxy-Suberic Acid | peroxisome | - | - | -
Production of Sebacoyl Carnitine | L-carnitine + Sebacoyl Coenzyme A <=> CoA + Sebacoyl Carnitine | peroxisome | - | CROT | 15060085, 18264800, 20560540
Thioesterification of Sebacoylcoa for Release into Cytosol | H2O + Sebacoyl Coenzyme A => CoA + H+ + Sebacicacid | peroxisome | - | ACOT8 | 15007068, 18538142, 16141203
Formation of 3-Hydroxy-Sebacoyl Coa | H2O + O2 + Sebacoyl Coenzyme A => H2O2 + 3-Hydroxy-Sebacoyl Coenzyme A | peroxisome | 1.3.3.6, 4.2.1.17 | (EHHADH and ACOX1) or (ECH1 and ACOX1) | 8295400, 14708889, 1444166
Formation of 3-Hydroxy-Sebacic Acid | H2O + 3-Hydroxy-Sebacoyl Coenzyme A => CoA + H+ + 3-Hydroxy-Sebacic Acid | peroxisome | - | - | 8295400, 14708889, 1444166
Production of Dodecanedioyl Carnitine | L-carnitine + Dodecanedioyl Coenzyme A <=> CoA + Dodecanedioyl Carnitine | peroxisome | - | CROT | 15060085, 18264800, 20560540
Fatty Acid Beta Oxidation (C17->C15), Mitochondrial | CoA + FAD + H2O + heptadecanoyl-CoA + NAD+ => acetyl-CoA + FADH2 + H+ + NADH + pentadecanoyl-CoA | mitochondria | - | ACADVL and HADHA and HADHB | 18391478
Beta Oxidation of Long Chain Fatty Acid (Odd Chain) | 6 CoA + 6 FAD + 6 H2O + 6 NAD+ + pentadecanoyl-CoA => 6 acetyl-CoA + 6 FADH2 + 6 H+ + 6 NADH + propanoyl-CoA | mitochondria | 1.3.99.3 | ACADM or ACADS | 2565344
Fatty Acid Beta Oxidation (C15->C13), Mitochondrial | CoA + FAD + H2O + NAD+ + pentadecanoyl-CoA => acetyl-CoA + FADH2 + H+ + NADH + Tridecanoyl Coenzyme A | mitochondria | - | ACADVL and HADHA and HADHB | 18391478
Fatty Acid Beta Oxidation (C13->C11), Mitochondrial | CoA + FAD + H2O + NAD+ + Tridecanoyl Coenzyme A => acetyl-CoA + FADH2 + H+ + NADH + Undecanoyl Coenzyme A | mitochondria | - | ACADVL and HADHA and HADHB | 18391478
Fatty Acid Beta Oxidation (C11->C9), Mitochondrial | CoA + FAD + H2O + NAD+ + Undecanoyl Coenzyme A => acetyl-CoA + FADH2 + H+ + NADH + Nonanoyl Coenzyme A | mitochondria | - | ACADM and ECHS1 and HADH and ACAA2 | 18391478
Fatty Acid Beta Oxidation (C9->C7), Mitochondrial | CoA + FAD + H2O + NAD+ + Nonanoyl Coenzyme A => acetyl-CoA + FADH2 + H+ + NADH + Heptanoyl Coenzyme A | mitochondria | - | ACADM and ECHS1 and HADH and ACAA2 | 18391478
Fatty Acid Beta Oxidation (C7->C5), Mitochondrial | CoA + FAD + H2O + NAD+ + Heptanoyl Coenzyme A => acetyl-CoA + FADH2 + H+ + NADH + Pentanoyl Coenzyme A | mitochondria | - | ACADM and ECHS1 and HADH and ACAA2 | 18391478
Fatty Acid Beta Oxidation (C5->C3), Mitochondrial | CoA + FAD + H2O + NAD+ + Pentanoyl Coenzyme A => acetyl-CoA + FADH2 + H+ + NADH + propanoyl-CoA | mitochondria | - | ACADS and ECHS1 and HADH and ACAA2 | 10200137
Fatty Acid Beta Oxidation (C18:2->C16:2), Mitochondrial | CoA + FAD + H2O + linoleoyl-CoA + NAD+ => acetyl-CoA + FADH2 + H+ + NADH + 7,10-Hexadecadienoyl Coenzyme A | mitochondria | - | ACADVL and HADHA and HADHB | -
Fatty Acid Beta Oxidation (C16:2->C14:2), Mitochondrial | CoA + FAD + H2O + NAD+ + 7,10-Hexadecadienoyl Coenzyme A => acetyl-CoA + FADH2 + H+ + NADH + 5,8-Tetradecadienoyl Coenzyme A | mitochondria | - | ACADVL and HADHA and HADHB | 20195903, 20490924, 17143551
Fatty Acid Beta Oxidation (C18:2->C18:2Oh), Mitochondrial | FAD + H2O + linoleoyl-CoA => FADH2 + 3-Hydroxyoctadecadienoyl Coenzyme A | mitochondria | - | ACADVL and HADHA | 9510849
Transport of 3-Hydroxyoctadecadienoyl Coenzyme A from Mitochondria into Cytosol | 3-Hydroxyoctadecadienoyl Coenzyme A [mitochondria] <=> 3-Hydroxyoctadecadienoyl Coenzyme A [cytosol] | several | - | DBI | 20511713, 11859412, 16908521, 8001684
Fatty Acid Beta Oxidation (C22:5->C22:6), Mitochondrial | (4Z,7Z,10Z,13Z,16Z)-docosapentaenoyl-CoA + FAD => FADH2 + 2,4,7,10,13,16-Docosahexenoyl Coenzyme A | mitochondria | - | ACADVL | 17374501
Fatty Acid Beta Oxidation (C22:6->C22:5), Mitochondrial | H+ + NADPH + 2,4,7,10,13,16-Docosahexenoyl Coenzyme A => NADP+ + 3,7,10,13,16-Docosapentenoyl Coenzyme A | mitochondria | - | DECR1 | 7818482
Isomerization (C22:5), Mitochondrial | 3,7,10,13,16-Docosapentenoyl Coenzyme A => 2,7,10,13,16-Docosapentenoyl Coenzyme A | mitochondria | - | ECI1 | 15351645
Fatty Acid Beta Oxidation (C22:5->C20:4), Mitochondrial | CoA + H2O + NAD+ + 2,7,10,13,16-Docosapentenoyl Coenzyme A => acetyl-CoA + H+ + NADH + 5,8,11,14-Eicosatetraenoyl Coenzyme A | mitochondria | - | HADHA and HADHB | 20195903, 20490924, 17143551
Fatty Acid Beta Oxidation (C20:4->C18:4), Mitochondrial | CoA + FAD + H2O + NAD+ + 5,8,11,14-Eicosatetraenoyl Coenzyme A => acetyl-CoA + FADH2 + H+ + NADH + 3,6,9,12-Octadecatetraenoyl Coenzyme A | mitochondria | - | ACADVL and HADHA and HADHB | 20195903, 20490924, 17143551
Isomerization of (C18:4), Mitochondrial | 3,6,9,12-Octadecatetraenoyl Coenzyme A => 2,6,9,12-Octadecatetraenoyl Coenzyme A | mitochondria | - | ECI1 | 15351645
Fatty Acid Beta Oxidation (C18:4->C16:3), Mitochondrial | CoA + H2O + NAD+ + 2,6,9,12-Octadecatetraenoyl Coenzyme A => acetyl-CoA + H+ + NADH + 4,7,10-Hexadecatrienoyl Coenzyme A | mitochondria | - | HADHA and HADHB | 20195903, 20490924, 17143551
Fatty Acid Beta Oxidation (C22:6->C22:7), Mitochondrial | (4Z,7Z,10Z,13Z,16Z,19Z)-docosahexaenoyl-CoA + FAD => FADH2 + 2,4,7,10,13,16,19-Docosaheptenoyl Coenzyme A | mitochondria | - | ACADVL | 17374501
Fatty Acid Beta Oxidation (C22:7->C22:6), Mitochondrial | H+ + NADPH + 2,4,7,10,13,16,19-Docosaheptenoyl Coenzyme A => NADP+ + 3,7,10,13,16,19-Docosahexenoyl Coenzyme A | mitochondria | - | DECR1 | 7818482
Isomerization (C22:6), Mitochondrial | 3,7,10,13,16,19-Docosahexenoyl Coenzyme A => 2,7,10,13,16,19-Docosahexenoyl Coenzyme A | mitochondria | - | ECI1 | 15351645
Fatty Acid Beta Oxidation (C22:6->C20:5), Mitochondrial | CoA + H2O + NAD+ + 2,7,10,13,16,19-Docosahexenoyl Coenzyme A => acetyl-CoA + H+ + NADH + 5,8,11,14,17-Eicosapentenoyl Coenzyme A | mitochondria | - | ACADVL and HADHA and HADHB | 20195903, 20490924, 17143551
Fatty Acid Beta Oxidation (C20:5->C18:5), Mitochondrial | CoA + FAD + H2O + NAD+ + 5,8,11,14,17-Eicosapentenoyl Coenzyme A => acetyl-CoA + FADH2 + H+ + NADH + 3,6,9,12,15-Octadecapentenoyl Coenzyme A | mitochondria | - | ACADVL and HADHA and HADHB | 20195903, 20490924, 17143551
Isomerization (C18:5), Mitochondrial | 3,6,9,12,15-Octadecapentenoyl Coenzyme A => 2,6,9,12,15-Octadecapentenoyl Coenzyme A | mitochondria | - | ECI1 | 15351645
Fatty Acid Beta Oxidation (C18:5->C16:4), Mitochondrial | CoA + H2O + NAD+ + 2,6,9,12,15-Octadecapentenoyl Coenzyme A => acetyl-CoA + H+ + NADH + 4,7,10,13-Hexadecatetraenoyl Coenzyme A | mitochondria | - | ACADVL and HADHA and HADHB | 20195903, 20490924, 17143551
Hydrolysis of 5, 8, 11, 14, 17-Eicosapentenoylcoa to 5, 8, 11, 14, 17-Eicosapentenoic Acid | H2O + 5,8,11,14,17-Eicosapentenoyl Coenzyme A => CoA + H+ + 5,8,11,14,17-Eicosapentenoic Acid | mitochondria | 3.1.2.2 | ACOT7 or ACOT8 or ACOT13 or ACOT2 | 11755680
Fatty Acid Beta Oxidation (C24:1->C22:1), Peroxisomal | (15Z)-tetracosenoyl-CoA + CoA + H2O + NAD+ + O2 => acetyl-CoA + H+ + H2O2 + NADH + 13-Docosenoyl Coenzyme A | peroxisome | - | ACAA1 and EHHADH and HSD17B4 and ACOX1 | 20626744 Closed in the default model.
Fatty Acid Beta Oxidation (C22:1->C20:1), Peroxisomal | CoA + H2O + NAD+ + O2 + 13-Docosenoyl Coenzyme A => acetyl-CoA + H+ + H2O2 + NADH + 11-Eicosenoyl Coenzyme A | peroxisome | - | ACAA1 and EHHADH and HSD17B4 and ACOX1 | 20626744
Fatty Acid Beta Xoidation (C20:1->C18:1), Peroxisomal | CoA + H2O + NAD+ + O2 + 11-Eicosenoyl Coenzyme A => acetyl-CoA + H+ + H2O2 + NADH + 9-Octadecenoyl Coenzyme A | peroxisome | - | ACAA1 and EHHADH and HSD17B4 and ACOX1 | 20626744, 3821403
Fatty Acid Beta Xoidation (C18:1->C16:1), Peroxisomal | CoA + H2O + NAD+ + O2 + 9-Octadecenoyl Coenzyme A => acetyl-CoA + H+ + H2O2 + NADH + 7-Hexadecenoyl Coenzyme A | peroxisome | - | ACAA1 and EHHADH and HSD17B4 and ACOX1 | 10709653, 11296696, 11330072, 16766224, 3821403
Fatty Acid Beta Xoidation (C16:1->C14:1), Peroxisomal | CoA + H2O + NAD+ + O2 + 7-Hexadecenoyl Coenzyme A => acetyl-CoA + H+ + H2O2 + NADH + 5-Tetradecenoyl Coenzyme A | peroxisome | - | ACAA1 and EHHADH and HSD17B4 and ACOX1 | 10709653, 11296696, 11330072, 16766224
Fatty Acid Beta Xoidation (C14:1->C12:1), Peroxisomal | CoA + H2O + NAD+ + O2 + 5-Tetradecenoyl Coenzyme A => (3Z)-dodecenoyl-CoA + acetyl-CoA + H+ + H2O2 + NADH | peroxisome | - | ACAA1 and EHHADH and HSD17B4 and ACOX1 | 10709653, 11296696, 11330072, 16766224
Fatty Acid Beta Oxidation (C5->C5Oh), Mitochondrial | 3-methylcrotonyl-CoA + H2O => 3-Hydroxyisovaleryl Coenzyme A | mitochondria | - | - | 8582058
Transport of 3-Hydroxyisovalerylcoa from Mitochondria into the Cytosol | 3-Hydroxyisovaleryl Coenzyme A [mitochondria] <=> 3-Hydroxyisovaleryl Coenzyme A [cytosol] | several | - | DBI | 20511713, 11859412, 16908521, 8001684
Fatty Acid Beta Oxidation Trans (C18:2->C16:2), Mitochondrial | (6Z,9Z)-octadecadienoyl-CoA + CoA + FAD + H2O + NAD+ => acetyl-CoA + FADH2 + H+ + NADH + Trans7,10-Hexadecadienoyl Coenzyme A | mitochondria | - | ACADVL and HADHA and HADHB | 20195903, 20490924, 17143551
Fatty Acid Beta Oxidation (C16:2->C16:2Oh), Mitochondrial | FAD + H2O + Trans7,10-Hexadecadienoyl Coenzyme A => FADH2 + 3-Hydroxy Trans7,10-Hexadecadienoyl Coenzyme A | mitochondria | - | ACADVL and HADHA | 21281499
Transport of 3-Hydroxy Trans7, 10-Hexadecadienoylcoa from Mitochondria into Cytosol | 3-Hydroxy Trans7,10-Hexadecadienoyl Coenzyme A [mitochondria] <=> 3-Hydroxy Trans7,10-Hexadecadienoyl Coenzyme A [cytosol] | several | - | DBI | 20511713, 11859412, 16908521, 8001684
Fatty Acid Beta Oxidation Trans (C16:2->C14:2), Mitochondrial | CoA + FAD + H2O + NAD+ + Trans7,10-Hexadecadienoyl Coenzyme A => acetyl-CoA + FADH2 + H+ + NADH + Trans5,8Tetradecadienoyl Coenzyme A | mitochondria | - | ACADVL and HADHA and HADHB | 20195903, 20490924, 17143551
Fatty Acid Beta Oxidation (C14:2->C14:2Oh), Mitochondrial | FAD + H2O + Trans5,8Tetradecadienoyl Coenzyme A => FADH2 + 3-Hydroxy Trans5,8Tetradecadienoyl Coenzyme A | mitochondria | - | ACADVL and HADHA | 21281499
Transport of 3-Hydroxytetradeca Dienoyl Coenzyme A from Mitochondria into Cytosol | 3-Hydroxy Trans5,8Tetradecadienoyl Coenzyme A [mitochondria] <=> 3-Hydroxy Trans5,8Tetradecadienoyl Coenzyme A [cytosol] | several | - | DBI | 20511713, 11859412, 16908521, 8001684
Fatty Acid Beta Oxidation Trans (C14:2->C12:2), Mitochondrial | CoA + FAD + H2O + NAD+ + Trans5,8Tetradecadienoyl Coenzyme A => acetyl-CoA + FADH2 + H+ + NADH + Trans3,6Dodecadienoyl Coenzyme A | mitochondria | - | ACADVL and HADHA and HADHB | 20195903, 20490924, 17143551
Isomerization Trans (C12:2), Mitochondrial | Trans3,6Dodecadienoyl Coenzyme A => Trans2,6Dodecadienoyl Coenzyme A | mitochondria | - | ECI1 | 15351645
Fatty Acid Beta Oxidation Trans (C12:2->C10:1), Mitochondrial | CoA + H2O + NAD+ + Trans2,6Dodecadienoyl Coenzyme A => acetyl-CoA + H+ + NADH + Trans4Decenoyl Coenzyme A | mitochondria | - | ECHS1 and HADH and ACAA2 | 20195903, 20490924, 17143551
Fatty Acid Beta Oxidation Trans (C10:1->C10:2), Mitochondrial | FAD + Trans4Decenoyl Coenzyme A => FADH2 + Cis2Trans4Decadienoyl Coenzyme A | mitochondria | - | ACADM | 15337167
Fatty Acid Beta Oxidation Trans (C10:2->C10:1), Mitochondrial | H+ + NADPH + Cis2Trans4Decadienoyl Coenzyme A => NADP+ + trans-3-decenoyl-CoA | mitochondria | - | DECR1 | 7818482
Hydrolysis of Trans7, 10-Hexadecadienoylcoa to 7Z, 10Z-Hexadecadienoic Acid | H2O + Trans7,10-Hexadecadienoyl Coenzyme A => CoA + H+ + 7Z,10Z-Hexadecadienoic Acid | mitochondria | 3.1.2.2 | ACOT7 or ACOT8 or ACOT13 or ACOT2 | 11755680
Transport of Glutaryl Coenzyme A from Mitochondria into Cytosol | glutaryl-CoA [mitochondria] <=> glutaryl-CoA [cytosol] | several | - | DBI | 20511713, 11859412, 16908521, 8001684
Transport of Isovaleryl Coenzyme A from Mitochondria into Cytosol | isovaleryl-CoA [mitochondria] => isovaleryl-CoA [cytosol] | several | - | DBI | 20511713, 11859412, 16908521, 8001684
Uptake of Vaccenic Acid | ATP [cytosol] + cis-vaccenic acid [extracellular] + CoA [cytosol] => AMP [cytosol] + PPi [cytosol] + 11-Octadecenoyl Coenzyme A [cytosol] | several | - | SLC27A5 or SLC27A6 or SLC27A1 or SLC27A2 or SLC27A3 or SLC27A4 | 16868315, 17901542, 16357361, 17495600 Closed in the default model.
Transport of 3-Hydroxy-Octadecenoyl Carnitine into Extra Cellular Space | 3-Hydroxy-Octadecenoyl Carnitine [cytosol] => 3-Hydroxy-Octadecenoyl Carnitine [extracellular] | several | - | - | 19720082 Closed in the default model.
Activation of Succinate | ATP + CoA + succinate => AMP + PPi + succinyl-CoA | cytosol | - | - | 16103133
Transport of Myristoyl Carnitine into Extra Cellular Space | tetradecenoylcarnitine(5) [cytosol] => tetradecenoylcarnitine(5) [extracellular] | several | - | - | 19720082 Closed in the default model.
Transport of Tetradecenoyl Carnitine into Extra Cellular Space | Tetradecenoyl Carnitine [cytosol] => Tetradecenoyl Carnitine [extracellular] | several | - | - | 19720082 Closed in the default model.
Acylcoa Hydrolase, Cis, Cis-11, 14-Eicosadienoyl Coenzyme A | (11Z,14Z)-eicosadienoyl-CoA + H2O => CoA + H+ + Cis,Cis-11,14-Eicosadienoic Acid | cytosol | 3.1.2.2 | - | -
Acylcoa Hydrolase, Cytosolic | H2O + hexanoyl-CoA => CoA + H+ + Hexanoate (N-C6:0) | cytosol | 3.1.2.2 | - | - Closed in the default model.
Hydrolysis of Tetradecadienoyl Coenzyme A to Cis-5, 8-Tetradecadienoic Acid | H2O + Tetradecadienoyl Coenzyme A => CoA + H+ + Cia-5,8, Tetradecadienoic Acid | cytosol | 3.1.2.2 | - | -
Hydrolysis of Fatty Acyl Coenzyme A (14:1) | H2O + Tetradecenoyl Coenzyme A (N-C14:1) => (9E)-tetradecenoic acid + CoA + H+ | cytosol | - | ACOT1 | - Closed in the default model.
Formation of Hexanoic Acid | H2O + hexanoyl-CoA => CoA + H+ + hexanoic acid | cytosol | - | - | 8371066 Closed in the default model.
Formation of 5-Hydroxy-Hexanoate | H+ + hexanoic acid + NADPH + O2 => H2O + NADP+ + 5-Hydroxyhexanoic Acid | cytosol | - | - | 8371066 Closed in the default model.
Formation of 7-Hydroxy-Octanoate | H+ + NADPH + O2 + octanoic acid => H2O + NADP+ + 7-Hydroxy-Octanoate | cytosol | - | - | 8799296, 2094705 Closed in the default model.
Formation of Ethylmalonyl Coa | butyryl-CoA + CO2 => H+ + Ethylmalonyl Coenzyme A | cytosol | - | - | 500826, 8283379, 22133302, 8725270 Closed in the default model.
Formation of Ethylmalonic Acid | H2O + Ethylmalonyl Coenzyme A => CoA + H+ + Ethylmalonic Acid | cytosol | - | - | 500826, 8283379, 22133302, 8725270 Closed in the default model.
Formation of Methyl-Succinyl Coa | Ethylmalonyl Coenzyme A => Methyl-Succinyl Coenzyme A | cytosol | 1.1.1.27 | - | 8799296, 2094705 Closed in the default model.
Formation of Methyl-Succinate | H2O + Methyl-Succinyl Coenzyme A => CoA + H+ + Methyl-Succinate | cytosol | - | - | 8799296, 2094705 Closed in the default model.
Dehydrogenation of Heptadecanoyl Coa | FAD + heptadecanoyl-CoA => FADH2 + Trans-Delta-2-Heptadecanoyl Coenzyme A | mitochondria | 1.3.8.8 | ACADL | -
Hydrolysis of Heptadecenoyl Coa | H2O + Trans-Delta-2-Heptadecanoyl Coenzyme A => CoA + H+ + Trans-Delta-2-Heptadecanoic Acid | mitochondria | 3.1.2.2 | ACOT7 or ACOT8 or ACOT13 or ACOT2 | 11755680
Hydrolysis of Trans, Cis, Cis-2, 11, 14-Eicosatrienoyl Coenzyme A to Trans, Cis, Cis-2, 11, 14-Eicosatrienoic Acid | H2O + trans,cis,cis-2,11,14-eicosatrienoyl-CoA => CoA + H+ + Trans,Cis,Cis-2,11,14-Eicosatrienoic Acid | cytosol | 3.1.2.2 | ACOT7 or ACOT13 or ACOT11 or ACOT1 | 11755680 Closed in the default model.
Electron Transfer Flavoprotein | FADH2 + Electron Transfer Flavoprotein Oxidized => FAD + Electron Transfer Flavoprotein Reduced | mitochondria | - | ETFB and ETFA | 3170610, 7601336
Electron Transfer Flavoprotein-Ubiquinone Oxidoreductase | ubiquinone + Electron Transfer Flavoprotein Reduced => ubiquinol + Electron Transfer Flavoprotein Oxidized | mitochondria | 1.5.5.1 | ETFDH | 10444348, 12049629
Peroxisomal Acyl Coenzyme A Thioesterase | H2O + phytanoyl-CoA => CoA + H+ + Phytanate | peroxisome | - | ACOT2 | 10944470
Fatty Acid Activation (C16Br), Peroxisomal | ATP + CoA + Phytanate => AMP + phytanoyl-CoA + PPi | peroxisome | - | SLC27A2 | 11591435
Boundary reactions, extracellular, both ways: Cis,Cis-11,14-Eicosadienoic Acid.